One subsystem of AAA027L06Balanced (celawson87/reverseEcology), a genome-scale metabolic model of an organism or community that the file does not name: 3 reactions and 1 gene.

reaction | equation | compartment | EC | gene rule | PMID
D-Glucose-6-phosphate ketol-isomerase | D-glucose-6-phosphate <-> D-fructose-6-phosphate | cytoplasm | 5.3.1.9 | kb|g.236160.CDS.323 | -
beta-D-Glucose 6-phosphate ketol-isomerase | beta-D-Glucose 6-phosphate <-> D-fructose-6-phosphate | cytoplasm | 5.3.1.9 | kb|g.236160.CDS.323 | -
alpha-D-Glucose 6-phosphate ketol-isomerase | D-glucose-6-phosphate <-> beta-D-Glucose 6-phosphate | cytoplasm | 5.1.3.15, 5.3.1.9 | kb|g.236160.CDS.323 | -

Subsystem: Glycolysis and Gluconeogenesis, including Archaeal enzymes|Formaldehyde assimilation: Ribulose monophosphate pathway|Glycolysis and Gluconeogenesis|Sucrose Metabolism